One subsystem of Path2Models BMID000000142610, a genome-scale metabolic model of Salmonella enterica subsp. enterica serovar Typhimurium str. U288: 4 reactions and 9 genes.
The model assigns no subsystems; reactions are grouped by the KEGG pathway of their KEGG reaction, so a group may be only a fragment of its pathway. Arrows are two-way because the pipeline did not curate directions.

1. R08034, EC 1.12.7.2, 1.12.99.6, 1.2.7.1, 1.2.7.4, 1.2.99.2, 2.1.1.245
   2,4-Diamino-6-nitrotoluene <-> 2,4-Diamino-6-hydroxylaminotoluene  (intracellular)
   Genes: STU288_04005 or STU288_04010 or STU288_05295 or STU288_05300 or STU288_15935 or STU288_15950
   KEGG R08034

2. R08042, EC 1.-.-.-
   H2O + 2-hydroxylamino-4,6-dinitrotoluene + 2 NAD(+) <-> 2 H(+) + 2 NADH(2-) + 2,4,6-trinitrotoluene  (intracellular)
   Genes: STU288_03495 or STU288_10030 or STU288_11485
   KEGG R08042

3. R08017, EC 1.-.-.-
   2 H(+) + 2 NADH(2-) + 2,4,6-trinitrotoluene <-> 4-hydroxylamino-2,6-dinitrotoluene + H2O + 2 NAD(+)  (intracellular)
   Genes: STU288_03495 or STU288_10030 or STU288_11485
   KEGG R08017

4. R08014, EC 1.-.-.-, 1.7.1.-
   2 H(+) + 2,4,6-trinitrotoluene + 2 NADPH <-> 4-hydroxylamino-2,6-dinitrotoluene + H2O + 2 NADP(+)  (intracellular)
   Genes: STU288_03495 or STU288_10030 or STU288_11485
   KEGG R08014

Genes: STU288_04005, STU288_04010, STU288_05295, STU288_05300, STU288_15935, STU288_15950, STU288_03495, STU288_10030, STU288_11485

Subsystem: Nitrotoluene degradation